One subsystem of AGORA2 Salmonella enterica subsp enterica serovar Enteritidis str 642044 4 1, a genome-scale metabolic model of Salmonella enterica subsp enterica serovar Enteritidis str 642044 4 1, version 2.01: 13 reactions and 14 genes.

reaction | equation | compartment | EC | gene rule | PMID
adenylsuccinate lyase | N6-(1,2-Dicarboxyethyl)-AMP <-> AMP + Fumarate | cytosol | 4.3.2.2 | (WP_000423759.1 or SEEE4441_RS42465) or (SEEE4441_RS42465 or WP_000423759.1) | -
adenylosuccinate lyase | (S)-2-[5-Amino-1-(5-phospho-D-ribosyl)imidazole-4-carboxamido]succinate <-> 5-Amino-1-(5-Phospho-D-ribosyl)imidazole-4-carboxamide + Fumarate | cytosol | 4.3.2.2 | (WP_000423759.1 or SEEE4441_RS42465) or (SEEE4441_RS42465 or WP_000423759.1) | -
Phosphoribosylaminoimidazolecarboxamide Formyltransferase | 10-Formyltetrahydrofolate + 5-Amino-1-(5-Phospho-D-ribosyl)imidazole-4-carboxamide <-> 5-Formamido-1-(5-phospho-D-ribosyl)imidazole-4-carboxamide + 5,6,7,8-Tetrahydrofolate | cytosol | 2.1.2.3 | 984218.3.4720_12.peg | -
IMP Cyclohydrolase | H2O + IMP <-> 5-Formamido-1-(5-phospho-D-ribosyl)imidazole-4-carboxamide | cytosol | 2.1.2.3, 3.5.4.10 | 984218.3.4720_12.peg | -
Glutamine Phosphoribosyldiphosphate Amidotransferase | L-glutamine + H2O + 5-Phospho-alpha-D-ribose 1-diphosphate -> L-glutamate + Diphosphate + 5-Phospho-beta-D-ribosylamine | cytosol | 2.4.2.14 | 984218.3.369.peg | -
phosphoribosylglycinamide synthetase | ATP + Glycine + 5-Phospho-beta-D-ribosylamine -> ADP + N1-(5-Phospho-D-ribosyl)glycinamide + H+ + phosphate | cytosol | 6.3.4.13 | 984218.3.4721.peg | -
phosphoribosylglycinamide formyltransferase, irreversible | 10-Formyltetrahydrofolate + N1-(5-Phospho-D-ribosyl)glycinamide -> N2-Formyl-N1-(5-phospho-D-ribosyl)glycinamide + H+ + 5,6,7,8-Tetrahydrofolate | cytosol | 2.1.2.2 | 984218.3.2454_4.peg or 984218.3.2770_3.peg | -
Phosphoribosylformylglycinamidine Synthase | ATP + N2-Formyl-N1-(5-phospho-D-ribosyl)glycinamide + L-glutamine + H2O -> ADP + 2-(Formamido)-N1-(5-phospho-D-ribosyl)acetamidine + L-glutamate + H+ + phosphate | cytosol | 6.3.5.3 | 984218.3.168_5_6.peg or 984218.3.168_5_6.peg | -
phosphoribosylaminoimidazole synthase | ATP + 2-(Formamido)-N1-(5-phospho-D-ribosyl)acetamidine -> ADP + 5-amino-1-(5-phospho-D-ribosyl)imidazole + 2 H+ + phosphate | cytosol | 6.3.3.1 | 984218.3.2771_8.peg | -
Phosphoribosylaminoimidazole carboxylase | 5-amino-1-(5-phospho-D-ribosyl)imidazole + ATP + Bicarbonate -> 5-amino-1-(5-phospho-D-ribosyl)imidazole-4-carboxylate + ADP + H+ + phosphate | cytosol | 4.1.1.21 | 984218.3.4515_15.peg | -
phosphoribosylaminoimidazolesuccinocarboxamide synthase | 5-amino-1-(5-phospho-D-ribosyl)imidazole-4-carboxylate + L-aspartate + ATP -> (S)-2-[5-Amino-1-(5-phospho-D-ribosyl)imidazole-4-carboxamido]succinate + ADP + H+ + phosphate | cytosol | 6.3.2.6 | 984218.3.2786_10.peg | -
GAR transformylase-T | ATP + Formate + N1-(5-Phospho-D-ribosyl)glycinamide -> ADP + N2-Formyl-N1-(5-phospho-D-ribosyl)glycinamide + H+ + phosphate | cytosol | 2.1.2.- | WP_000173418.1 or SEEE4441_RS35625 | -
Insosine Kinase | ATP + Inosine -> ADP + H+ + IMP | cytosol | 2.7.1.73 | SEEE4441_RS45045 | -

Subsystem: Purine synthesis